SRR9220620.asm1 (Gibbons-Lab/2021_microbiome_course_data): Anaplerotic Reactions
Organism: an organism or community that the file does not name
8 reactions and 11 genes.
The model file names no subsystems; reactions are grouped by the subsystem or pathway that their identifiers have in BiGG, VMH, KEGG or MetaCyc, so a group may be only a fragment of its pathway.

1. Isocitrate lyase (ICL), EC 4.1.3.1
   Isocitrate => Glyoxylate + Succinate  (cytosol)
   Genes: k141_92_5

2. Malate synthase (MALS), EC 2.3.3.9
   Acetyl-CoA + Glyoxylate + H2O => CoA + H+ + L-Malate  (cytosol)
   Genes: k141_76_40 or k141_92_4

3. Malic enzyme (NAD) (ME1), EC 1.1.1.38, 1.1.1.39
   L-Malate + NAD+ => CO2 + NADH + Pyruvate  (cytosol)
   Genes: k141_108_320 or k141_35_16

4. Malic enzyme (NADP) (ME2), EC 1.1.1.40
   L-Malate + NADP+ => CO2 + NADPH + Pyruvate  (cytosol)
   Genes: k141_108_320 or k141_35_16

5. Inorganic diphosphatase (PPA), EC 3.6.1.1
   H2O + Diphosphate => H+ + 2 Phosphate  (cytosol)
   Genes: k141_107_20 or k141_123_95 or k141_80_50 or k141_97_35

6. Inorganic triphosphatase (PPA2), EC 3.6.1.25
   H2O + Inorganic triphosphate => H+ + Phosphate + Diphosphate  (cytosol)
   Genes: k141_80_50 or k141_97_35

7. Phosphoenolpyruvate carboxylase (PPC), EC 4.1.1.31
   CO2 + H2O + Phosphoenolpyruvate => H+ + Oxaloacetate + Phosphate  (cytosol)
   Genes: k141_157_76

8. Phosphoenolpyruvate carboxykinase (PPCK), EC 4.1.1.49
   ATP + Oxaloacetate => ADP + CO2 + Phosphoenolpyruvate  (cytosol)
   Genes: k141_78_7